Bacillus_SEED_model (itsamit/GCM): Phenylalanine, tyrosine and tryptophan biosynthesis
Organism: Niallia circulans
19 reactions and 18 genes.
The model file names no subsystems; reactions are grouped by the subsystem or pathway that their identifiers have in BiGG, VMH, KEGG or MetaCyc, so a group may be only a fragment of its pathway.

1. ATP:shikimate 3-phosphotransferase, EC 2.7.1.71
   ATP + Shikimate ⇌ ADP + H+ + 3-phosphoshikimate  (cytosol_0)
   Genes: fig|6666666.1052199.peg.4574

2. Phosphoenolpyruvate 3 phosphoshikimate 5 O 1 carboxyvinyl transferase, EC 2.5.1.19
   3-phosphoshikimate + Phosphoenolpyruvate → 5-O--1-Carboxyvinyl-3-phosphoshikimate + Phosphate  (cytosol_0)
   Genes: unknown gene

3. 5 O 1 Carboxyvinyl 3 phosphoshikimate phosphate lyase chorismate forming, EC 4.2.3.5
   5-O--1-Carboxyvinyl-3-phosphoshikimate → Phosphate + Chorismate  (cytosol_0)
   Genes: fig|6666666.1052199.peg.242

4. Chorismate pyruvate-lyase (amino-accepting), EC 4.1.3.27
   L-Glutamine + Chorismate → Pyruvate + L-Glutamate + H+ + Anthranilate  (cytosol_0)
   Genes: fig|6666666.1052199.peg.591 and fig|6666666.1052199.peg.590

5. N 5 Phospho D ribosylanthranilate pyrophosphate phosphoribosyl transferase, EC 2.4.2.18
   Anthranilate + PRPP → PPi + H+ + N-5-phosphoribosyl-anthranilate  (cytosol_0)
   Genes: fig|6666666.1052199.peg.592

6. N-(5-Phospho-beta-D-ribosyl)anthranilate ketol-isomerase, EC 5.3.1.24
   N-5-phosphoribosyl-anthranilate ⇌ 1-(2-carboxyphenylamino)-1-deoxyribulose  (cytosol_0)
   Genes: fig|6666666.1052199.peg.594

7. 1 2 Carboxyphenylamino 1 deoxy D ribulose 5 phosphate carboxy lyasecyclizing, EC 4.1.1.48
   H+ + 1-(2-carboxyphenylamino)-1-deoxyribulose → H2O + CO2 + Indoleglycerol  (cytosol_0)
   Genes: fig|6666666.1052199.peg.593

8. 1S 2R 1 C indol 3 ylglycerol 3 phosphate D glyceraldehyde 3 phosphate lyase, EC 4.1.2.8, 4.2.1.20
   Indoleglycerol ⇌ Glyceraldehyde3-phosphate + indol  (cytosol_0)
   Genes: (fig|6666666.1052199.peg.595 and fig|6666666.1052199.peg.596) or fig|6666666.1052199.peg.5077

9. L serine hydro lyase adding indole L tryptophan forming, EC 4.2.1.122, 4.2.1.20
   L-Serine + indol → H2O + L-Tryptophan  (cytosol_0)
   Genes: (fig|6666666.1052199.peg.595 and fig|6666666.1052199.peg.596) or fig|6666666.1052199.peg.5077

10. Chorismate pyruvatemutase, EC 5.4.99.5
   Chorismate → Prephenate  (cytosol_0)
   Genes: fig|6666666.1052199.peg.244

11. Prephenate:NAD+ oxidoreductase(decarboxylating), EC 1.3.1.12
   NAD + Prephenate → NADH + CO2 + p-hydroxyphenylpyruvate  (cytosol_0)
   Genes: fig|6666666.1052199.peg.246

12. Prephenate:NADP+ oxidoreductase(decarboxylating), EC 1.3.1.13
   NADP + Prephenate → NADPH + CO2 + p-hydroxyphenylpyruvate  (cytosol_0)
   Genes: fig|6666666.1052199.peg.246

13. prephenate hydro lyase decarboxylating phenylpyruvate forming, EC 4.2.1.51, 4.2.1.91
   H+ + Prephenate → H2O + CO2 + Phenylpyruvate  (cytosol_0)
   Genes: fig|6666666.1052199.peg.5122

14. L arogenate 2 oxoglutarate aminotransferase, EC 2.6.1.57, 2.6.1.78
   Oxaloacetate + Pretyrosine ⇌ L-Aspartate + Prephenate  (cytosol_0)
   Genes: fig|6666666.1052199.peg.245

15. chorismate pyruvate lyase amino accepting anthranilate forming, EC 4.1.3.27
   NH3 + Chorismate → H2O + Pyruvate + H+ + Anthranilate  (cytosol_0)
   Genes: fig|6666666.1052199.peg.591 and fig|6666666.1052199.peg.590

16. Shikimate NADP plus 3 oxidoreductase, EC 1.1.1.25, 1.1.1.282
   NADP + Shikimate ⇌ NADPH + H+ + 3-Dehydroshikimate  (cytosol_0)
   Genes: fig|6666666.1052199.peg.5261

17. Phosphoenolpyruvate D erythrose 4 phosphate C 1 carboxyvinyltransferase phosphate hydrolysing 2 carboxy 2 oxoethyl forming, EC 2.5.1.54, 4.1.2.15
   H2O + Phosphoenolpyruvate + D-Erythrose4-phosphate → Phosphate + DAHP  (cytosol_0)
   Genes: unknown gene and fig|6666666.1052199.peg.4828 and unknown gene

18. 2 Dehydro 3 deoxy D arabino heptonate 7 phosphate phosphate lyase cyclyzing, EC 4.2.3.4
   DAHP → Phosphate + 5-Dehydroquinate  (cytosol_0)
   Genes: fig|6666666.1052199.peg.243

19. 3-Dehydroquinate hydro-lyase, EC 4.2.1.10
   5-Dehydroquinate → H2O + 3-Dehydroshikimate  (cytosol_0)
   Genes: fig|6666666.1052199.peg.4575

Genes: fig|6666666.1052199.peg.595, fig|6666666.1052199.peg.596, fig|6666666.1052199.peg.5077, fig|6666666.1052199.peg.4574, fig|6666666.1052199.peg.246, fig|6666666.1052199.peg.243, fig|6666666.1052199.peg.591, fig|6666666.1052199.peg.590, fig|6666666.1052199.peg.244, fig|6666666.1052199.peg.5261, fig|6666666.1052199.peg.5122, fig|6666666.1052199.peg.242, fig|6666666.1052199.peg.245, fig|6666666.1052199.peg.594, fig|6666666.1052199.peg.592, fig|6666666.1052199.peg.4575, fig|6666666.1052199.peg.4828, fig|6666666.1052199.peg.593